Valine, leucine and isoleucine degradation in Enterococcus faecalis
Subsystem of Enterococcus_faecalis (RamanLab/Metabolic-Modelling-of-the-ISS-Microbiome), a genome-scale metabolic model of Enterococcus faecalis. It holds 12 reactions and 4 genes.
The model file names no subsystems; reactions are grouped by the subsystem or pathway that their identifiers have in BiGG, VMH, KEGG or MetaCyc, so a group may be only a fragment of its pathway.

reaction | equation | compartment | EC | gene rule | PMID
rxn01925_c0: 2-methylpropanoyl-CoA:enzyme N6-(dihydrolipoyl)lysine S-(2-methylpropanoyl)transferase | Dihydrolipoamide + Isobutyryl-CoA ⇌ CoA + S-(2-Methylpropionyl)-dihydrolipoamide | cytosol | 2.3.1.168 | EF1658 | -
rxn07431_c0: rxn07431 | Lipoamide + 2-Methyl-1-hydroxypropyl-TPP ⇌ TPP + S-(2-Methylpropionyl)-dihydrolipoamide | cytosol | 1.2.4.4 | EF1660 and EF1659 | -
rxn07434_c0: rxn07434 | TPP + H+ + 3MOP → CO2 + 2-Methyl-1-hydroxybutyl-TPP | cytosol | 1.2.4.4 | EF1660 and EF1659 | -
rxn07435_c0: rxn07435 | Lipoamide + 2-Methyl-1-hydroxybutyl-TPP ⇌ TPP + S-(2-Methylbutanoyl)-dihydrolipoamide-E | cytosol | 1.2.4.4 | EF1660 and EF1659 | -
rxn07433_c0: rxn07433 | Lipoamide + 3-Methyl-1-hydroxybutyl-TPP ⇌ TPP + S-(3-Methylbutanoyl)-dihydrolipoamide-E | cytosol | 1.2.4.4 | EF1660 and EF1659 | -
rxn07430_c0: rxn07430 | TPP + H+ + 3-Methyl-2-oxobutanoate → CO2 + 2-Methyl-1-hydroxypropyl-TPP | cytosol | 1.2.4.4 | EF1660 and EF1659 | -
rxn07432_c0: rxn07432 | TPP + H+ + 4MOP → CO2 + 3-Methyl-1-hydroxybutyl-TPP | cytosol | 1.2.4.4 | EF1660 and EF1659 | -
rxn06586_c0: 3-methylbutanoyl-CoA:enzyme N6-(dihydrolipoyl)lysine S-(3-methylbutanoyl)transferase | Dihydrolipoamide + Isovaleryl-CoA ⇌ CoA + S-(3-Methylbutanoyl)-dihydrolipoamide-E | cytosol | 2.3.1.168 | EF1658 | -
rxn06335_c0: (S)-2-methylbutanoyl-CoA:enzyme N6-(dihydrolipoyl)lysine S-(2-methylbutanoyl)transferase | Dihydrolipoamide + 2-Methylbutyryl-CoA ⇌ CoA + S-(2-Methylbutanoyl)-dihydrolipoamide-E | cytosol | 2.3.1.168 | EF1658 | -
rxn01575_c0: L-Isoleucine:2-oxoglutarate aminotransferase | 2-Oxoglutarate + L-Isoleucine ⇌ L-Glutamate + 3MOP | cytosol | 2.6.1.42 | EF1793 | -
rxn00903_c0: L-Valine:2-oxoglutarate aminotransferase | 2-Oxoglutarate + L-Valine ⇌ L-Glutamate + 3-Methyl-2-oxobutanoate | cytosol | 2.6.1.42, 2.6.1.6 | EF1793 | -
rxn00806_c0: L-Leucine:2-oxoglutarate aminotransferase | 2-Oxoglutarate + L-Leucine ⇌ L-Glutamate + 4MOP | cytosol | 2.6.1.42, 2.6.1.6, 2.6.1.67 | EF1793 | -